pyrimidine deoxyribonucleosides degradation in an organism or community that the file does not name
Subsystem of Clostridium_sp_M62 (aitorres2/Analysis-of-Metabolic-Interactions-in-a-Synthetic-Consortium-Including-Butyrogenic-Gut-Microbes), a genome-scale metabolic model of an organism or community that the file does not name. It holds 6 reactions and 2 genes.

1. Uridine:phosphate alpha-D-ribosyltransferase, EC 2.4.2.2, 2.4.2.3
   Phosphate + Uridine ⇌ Uracil + Ribose 1-phosphate  (cytosol)
   Genes: contig_29_40570_39836

2. deoxyuridine:orthophosphate 2-deoxy-D-ribosyltransferase, EC 2.4.2.1
   Phosphate + Deoxyuridine ⇌ Uracil + deoxyribose-1-phosphate  (cytosol)
   Genes: contig_4_197010_196321

3. Deoxyguanosine:orthophosphate ribosyltransferase, EC 2.4.2.1
   Phosphate + Deoxyguanosine ⇌ Guanine + deoxyribose-1-phosphate  (cytosol)
   Genes: contig_4_197010_196321

4. Deoxyinosine:orthophosphate ribosyltransferase, EC 2.4.2.1
   Phosphate + Deoxyinosine ⇌ HYXN + deoxyribose-1-phosphate  (cytosol)
   Genes: contig_4_197010_196321

5. Cytidine:orthophosphate alpha-D-ribosyltransferase, EC 2.4.2.3, 2.4.2.2
   Phosphate + Cytidine ⇌ Ribose 1-phosphate + Cytosine  (cytosol)
   Genes: contig_29_40570_39836

6. Pyrimidine-nucleoside:orthophosphate alpha-D-ribosyltransferase, EC 2.4.2.3, 2.4.2.2
   Phosphate + N-D-Ribosylpyrimidine → H+ + Ribose 1-phosphate + Pyrimidine  (cytosol)
   Genes: contig_29_40570_39836